One subsystem of KBase model GCF_001499615.1, a genome-scale metabolic model of Acetobacter senegalensis: 36 reactions and 32 genes.
The model file names no subsystems; reactions are grouped by the subsystem or pathway that their identifiers have in BiGG, VMH, KEGG or MetaCyc, so a group may be only a fragment of its pathway.

reaction | equation | compartment | EC | gene rule | PMID
ATP:CMP phosphotransferase | ATP + CMP + H+ ⇌ ADP + CDP | cytosol | 2.7.4.14, 2.7.4.25 | ASN_RS06725 | -
2'-Deoxycytidine diphosphate:oxidized-thioredoxin 2'-oxidoreductase | CDP + trdrd → H2O + dCDP + trdox | cytosol | 1.17.4.1 | ASN_RS17815 or ASN_RS17820 | -
ATP:dCDP phosphotransferase | ATP + dCDP ⇌ ADP + dCTP | cytosol | 2.7.4.6 | ndk [ASN_RS02835] | -
dCTP aminohydrolase | H2O + H+ + dCTP → NH3 + dUTP | cytosol | 3.5.4.13 | dcd [ASN_RS09165] | -
ATP:dUDP phosphotransferase | ATP + dUDP ⇌ ADP + dUTP | cytosol | 2.7.4.6 | ndk [ASN_RS02835] | -
dUTP nucleotidohydrolase | H2O + dUTP → PPi + 2 H+ + dUMP | cytosol | 3.6.1.19, 3.6.1.23 | dut [ASN_RS16870] | -
5,10-methylenetetrahydrofolate,NADPH:dUMP C-methyltransferase | 5-10-Methylenetetrahydrofolate + dUMP + FADH2 → FAD + H+ + Tetrahydrofolate + dTMP | cytosol | 2.1.1.148 | - | -
ATP:dTMP phosphotransferase | ATP + H+ + dTMP ⇌ ADP + dTDP | cytosol | 2.7.4.12, 2.7.4.13, 2.7.4.9 | tmk [ASN_RS17360] | -
ATP:dTDP phosphotransferase | ATP + dTDP ⇌ ADP + TTP | cytosol | 2.7.4.6 | ndk [ASN_RS02835] | -
ATP:dCMP phosphotransferase | ATP + H+ + dCMP ⇌ ADP + dCDP | cytosol | 2.7.4.14, 2.7.4.25 | ASN_RS06725 | -
NADPH:oxidized-thioredoxin oxidoreductase | NADPH + H+ + trdox ⇌ NADP + trdrd | cytosol | 1.6.4.5, 1.8.1.9 | trxB [ASN_RS13950] and ASN_RS12900 and ASN_RS13985 | -
2'-Deoxyuridine 5'-diphosphate:oxidized-thioredoxin 2'-oxidoreductase | UDP + trdrd → H2O + dUDP + trdox | cytosol | 1.17.4.1 | ASN_RS17815 or ASN_RS17820 | -
ATP:CDP phosphotransferase | ATP + CDP ⇌ ADP + CTP | cytosol | 2.7.4.6 | ndk [ASN_RS02835] | -
UTP:ammonia ligase(ADP-forming) | ATP + NH3 + UTP ⇌ ADP + Phosphate + CTP + 2 H+ | cytosol | 6.3.4.2 | ASN_RS16920 | -
CTP aminohydrolase | H2O + CTP + H+ → NH3 + UTP | cytosol | 3.5.4.13 | dcd [ASN_RS09165] | -
UTP:L-glutamine amido-ligase (ADP-forming) | H2O + ATP + L-Glutamine + UTP → ADP + Phosphate + L-Glutamate + CTP + 2 H+ | cytosol | 6.3.4.2 | ASN_RS16920 | -
ATP:UDP phosphotransferase | ATP + UDP ⇌ ADP + UTP | cytosol | 2.7.4.6 | ndk [ASN_RS02835] | -
Orotidine-5'-phosphate:diphosphate phospho-alpha-D-ribosyl-transferase | PRPP + Orotate → PPi + H+ + Orotidylic acid | cytosol | 2.4.2.10 | ASN_RS17785 | -
orotidine-5'-phosphate carboxy-lyase (UMP-forming) | H+ + Orotidylic acid → CO2 + UMP | cytosol | 4.1.1.23 | pyrF [ASN_RS05265] | -
ATP:UMP phosphotransferase | ATP + H+ + UMP → ADP + UDP | cytosol | 2.7.4.14, 2.7.4.22, 2.7.4.4 | - | -
(S)-Dihydroorotate amidohydrolase | H2O + S-Dihydroorotate ⇌ H+ + N-Carbamoyl-L-aspartate | cytosol | 3.5.2.3 | ASN_RS06430 and ASN_RS01455 | -
ITP:cytidine 5'-phosphotransferase | ITP + Cytidine ⇌ CMP + H+ + IDP | cytosol | 2.7.1.48 | ASN_RS06725 | -
P1,P4-bis(5'-uridyl)-tetraphosphate uridylohydrolase | H2O + UppppU → UTP + H+ + UMP | cytosol | 3.6.1.17 | ASN_RS07190 | -
hydrogen-carbonate:L-glutamine amido-ligase (ADP-forming, carbamate-phosphorylating) | H2O + 2 ATP + L-Glutamine + H2CO3 → 2 ADP + Phosphate + L-Glutamate + 2 H+ + Carbamoylphosphate | cytosol | 6.3.5.5 | carA [ASN_RS00425] and carB [ASN_RS00430] | -
Carbamoyl-phosphate:L-aspartate carbamoyltransferase | L-Aspartate + Carbamoylphosphate → Phosphate + H+ + N-Carbamoyl-L-aspartate | cytosol | 2.1.3.2 | ASN_RS01450 | -
Deoxycytidine aminohydrolase | H2O + H+ + Deoxycytidine → NH3 + Deoxyuridine | cytosol | 3.5.4.14, 3.5.4.5 | cdd [ASN_RS15740] | -
deoxyuridine:orthophosphate 2-deoxy-D-ribosyltransferase | Phosphate + Deoxyuridine ⇌ Uracil + deoxyribose-1-phosphate | cytosol | 2.4.2.1, 2.4.2.23, 2.4.2.3 | ASN_RS10360 | -
uracil hydro-lyase (adding D-ribose 5-phosphate;pseudouridine-5'-phosphate-forming) | Uracil + ribose-5-phosphate → H2O + Pseudouridine 5'-phosphate | cytosol | 3.2.-.-, 4.2.1.70 | (truA [ASN_RS13180] and truB [ASN_RS04740]) or (ASN_RS13775 and ASN_RS08115 and ASN_RS04340 and ASN_RS07560) | -
UMP:diphosphate phospho-alpha-D-ribosyltransferase | Uracil + PRPP → PPi + H+ + UMP | cytosol | 2.4.2.9 | upp [ASN_RS01720] | -
5,6-Dihydrouracil:NADP+ oxidoreductase | NADP + Hydrouracil ⇌ NADPH + H+ + Uracil | cytosol | 1.3.1.2 | preA [ASN_RS05960] | -
5,6-Dihydrouracil amidohydrolase | H2O + Hydrouracil → H+ + 3-Ureidopropanoate | cytosol | 3.5.2.2 | hydA [ASN_RS05950] | -
N-Carbamoyl-beta-alanine amidohydrolase | H2O + 2 H+ + 3-Ureidopropanoate → CO2 + NH3 + beta-Alanine | cytosol | 3.5.1.6 | ASN_RS05965 and ASN_RS11675 | -
5,6-Dihydrothymine:NADP+ oxidoreductase | NADP + Dihydrothymine ⇌ NADPH + H+ + Thymine | cytosol | 1.3.1.2 | preA [ASN_RS05960] | -
Cytidine aminohydrolase | H2O + H+ + Cytidine → NH3 + Uridine | cytosol | 3.5.4.5 | cdd [ASN_RS15740] | -
5,6-Dihydrothymine amidohydrolase | H2O + Dihydrothymine → H+ + 3-Ureidoisobutyrate | cytosol | 3.5.2.2 | hydA [ASN_RS05950] | -
3-Ureidoisobutyrate amidohydrolase | H2O + 2 H+ + 3-Ureidoisobutyrate → CO2 + NH3 + 3-Aminoisobutanoate | cytosol | 3.5.1.6 | ASN_RS05965 and ASN_RS11675 | -

Genes: ASN_RS06725, ndk, ASN_RS05965, ASN_RS11675, pyrF, ASN_RS17785, ASN_RS06430, ASN_RS01455, truA, truB, ASN_RS13775, ASN_RS08115, ASN_RS04340, ASN_RS07560, upp, ASN_RS16920, ASN_RS01450, ASN_RS07190, dcd, carA, carB, cdd, hydA, preA, ASN_RS17815, ASN_RS17820, ASN_RS10360, dut, tmk, trxB, ASN_RS12900, ASN_RS13985

Subsystem: Pyrimidine metabolism